UREA CYCLE in an organism that the file does not name
Subsystem of OptFlux repository model iLB1027_lipid, a genome-scale metabolic model of an organism that the file does not name. It holds 1 reaction and 1 gene.
The model file names no subsystems; reactions are grouped by the subsystem or pathway that their identifiers have in BiGG, VMH, KEGG or MetaCyc, so a group may be only a fragment of its pathway.

- NH4+ + 2 ATP + H2O + CO2 -> Phosphate + 2 ADP + Carbamoyl phosphate + 3 H+ in the mitochondrion. Carbamoyl phosphate synthase (ammonia) (EC 6.3.4.16), encoded by G_309585.